One subsystem of bin31_IDBA_re-assembly_contigs.fa_assembly.RAST.mdl (vicru93/Community-scale-metabolic-modelling-in-AD), a genome-scale metabolic model of an organism or community that the file does not name: 3 reactions and 6 genes.
The model file names no subsystems; reactions are grouped by the subsystem or pathway that their identifiers have in BiGG, VMH, KEGG or MetaCyc, so a group may be only a fragment of its pathway.

reaction | equation | compartment | EC | gene rule | PMID
UTP:alpha-D-glucose-1-phosphate uridylyltransferase | UTP + Glucose-1-phosphate → PPi + UDP-glucose | cytosol | 2.7.7.9 | bin31_IDBA_re-assembly_contigs.fa_assembly.RAST.CDS.59_mRNA and bin31_IDBA_re-assembly_contigs.fa_assembly.RAST.CDS.59 | -
UDP-glucose:NAD+ 6-oxidoreductase | H2O + 2 NAD + UDP-glucose ⇌ 2 NADH + 3 H+ + UDPglucuronate | cytosol | 1.1.1.22 | bin31_IDBA_re-assembly_contigs.fa_assembly.RAST.CDS.1602 and bin31_IDBA_re-assembly_contigs.fa_assembly.RAST.CDS.1602_mRNA | -
L-Arabitol:NADP+ 1-oxidoreductase | NADP + L-Lyxitol ⇌ NADPH + H+ + L-Arabinose | cytosol | 1.1.1.21 | bin31_IDBA_re-assembly_contigs.fa_assembly.RAST.CDS.1070 and bin31_IDBA_re-assembly_contigs.fa_assembly.RAST.CDS.1070_mRNA | -

Genes: bin31_IDBA_re-assembly_contigs.fa_assembly.RAST.CDS.1602, bin31_IDBA_re-assembly_contigs.fa_assembly.RAST.CDS.1602_mRNA, bin31_IDBA_re-assembly_contigs.fa_assembly.RAST.CDS.59_mRNA, bin31_IDBA_re-assembly_contigs.fa_assembly.RAST.CDS.59, bin31_IDBA_re-assembly_contigs.fa_assembly.RAST.CDS.1070, bin31_IDBA_re-assembly_contigs.fa_assembly.RAST.CDS.1070_mRNA

Subsystem: Pentose and glucuronate interconversions